Pathway: Lysine biosynthesis - Paenibacillus sp. 32O-W
KEGG pathway pow00300
Organism: Paenibacillus sp. 32O-W (Prokaryotes > Bacteria > Bacilli > Paenibacillus)
Derived from the reference map by orthology, which does not show that the pathway is active here.
Class: Metabolism > Amino acid metabolism

Lysine biosynthesis, DAP aminotransferase pathway, aspartate => lysine (module M00527, complete in this genome)
1) L-Aspartate => 4-Phospho-L-aspartate. ATP + L-Aspartate <=> ADP + 4-Phospho-L-aspartate (R00480, EC 2.7.2.4). Catalysed by aspartate kinase: IJ21_22090, IJ21_30220.
2) 4-Phospho-L-aspartate => L-Aspartate 4-semialdehyde. L-Aspartate 4-semialdehyde + Orthophosphate + NADP+ <=> 4-Phospho-L-aspartate + NADPH + H+ (R02291, EC 1.2.1.11). Catalysed by aspartate-semialdehyde dehydrogenase: IJ21_22080.
3) L-Aspartate 4-semialdehyde => (2S,4S)-4-Hydroxy-2,3,4,5-tetrahydrodipicolinate. L-Aspartate 4-semialdehyde + Pyruvate <=> (2S,4S)-4-Hydroxy-2,3,4,5-tetrahydrodipicolinate + H2O (R10147, EC 4.3.3.7). Catalysed by 4-hydroxy-tetrahydrodipicolinate synthase: IJ21_22100, IJ21_27020.
4) (2S,4S)-4-Hydroxy-2,3,4,5-tetrahydrodipicolinate => 2,3,4,5-Tetrahydrodipicolinate. 2,3,4,5-Tetrahydrodipicolinate + NAD+ + H2O <=> (2S,4S)-4-Hydroxy-2,3,4,5-tetrahydrodipicolinate + NADH + H+ (R04198, EC 1.17.1.8). Catalysed by 4-hydroxy-tetrahydrodipicolinate reductase: IJ21_24000. Alternatively: 2,3,4,5-Tetrahydrodipicolinate + NADP+ + H2O <=> (2S,4S)-4-Hydroxy-2,3,4,5-tetrahydrodipicolinate + NADPH + H+ (R04199, EC 1.17.1.8). Catalysed by 4-hydroxy-tetrahydrodipicolinate reductase: IJ21_24000.
5) 2,3,4,5-Tetrahydrodipicolinate <=> LL-2,6-Diaminoheptanedioate. LL-2,6-Diaminoheptanedioate + 2-Oxoglutarate <=> 2,3,4,5-Tetrahydrodipicolinate + L-Glutamate + H2O (R07613, EC 2.6.1.83). Catalysed by LL-diaminopimelate aminotransferase: IJ21_19740, IJ21_39480.
6) LL-2,6-Diaminoheptanedioate <=> meso-2,6-Diaminoheptanedioate (R02735, EC 5.1.1.7). Catalysed by diaminopimelate epimerase: IJ21_20640.
7) meso-2,6-Diaminoheptanedioate => L-Lysine. meso-2,6-Diaminoheptanedioate <=> L-Lysine + CO2 (R00451, EC 4.1.1.20). Catalysed by diaminopimelate decarboxylase: IJ21_23130.

Further reactions
2-Oxoadipate <=> L-2-Aminoadipate. L-2-Aminoadipate + 2-Oxoglutarate <=> 2-Oxoadipate + L-Glutamate (R01939, EC 2.6.1.39). Catalysed by 2-aminoadipate transaminase: IJ21_14290.
N-Succinyl-2-L-amino-6-oxoheptanedioate <=> N-Succinyl-LL-2,6-diaminoheptanedioate. N-Succinyl-LL-2,6-diaminoheptanedioate + 2-Oxoglutarate <=> N-Succinyl-2-L-amino-6-oxoheptanedioate + L-Glutamate (R04475, EC 2.6.1.17). Catalysed by acetylornithine/N-succinyldiaminopimelate aminotransferase: IJ21_06840.
L-2-Amino-6-oxoheptanedioate <=> meso-2,6-Diaminoheptanedioate. meso-2,6-Diaminoheptanedioate + NADP+ + H2O <=> L-2-Amino-6-oxoheptanedioate + Ammonia + NADPH + H+ (R02755, EC 1.4.1.16). Catalysed by diaminopimelate dehydrogenase: IJ21_02300.
meso-2,6-Diaminoheptanedioate => UDP-N-acetylmuramoyl-L-alanyl-gamma-D-glutamyl-meso-2,6-diaminopimelate. ATP + UDP-N-acetylmuramoyl-L-alanyl-D-glutamate + meso-2,6-Diaminoheptanedioate <=> ADP + Orthophosphate + UDP-N-acetylmuramoyl-L-alanyl-gamma-D-glutamyl-meso-2,6-diaminopimelate (R02788, EC 6.3.2.13). Catalysed by UDP-N-acetylmuramoyl-L-alanyl-D-glutamate--2,6-diaminopimelate ligase: IJ21_19480, IJ21_29700.
UDP-N-acetylmuramoyl-L-alanyl-gamma-D-glutamyl-meso-2,6-diaminopimelate => UDP-N-acetylmuramoyl-L-alanyl-D-glutamyl-6-carboxy-L-lysyl-D-alanyl-D-alanine. ATP + UDP-N-acetylmuramoyl-L-alanyl-gamma-D-glutamyl-meso-2,6-diaminopimelate + D-Alanyl-D-alanine <=> ADP + Orthophosphate + UDP-N-acetylmuramoyl-L-alanyl-D-glutamyl-6-carboxy-L-lysyl-D-alanyl-D-alanine (R04617, EC 6.3.2.10). Catalysed by UDP-N-acetylmuramoyl-tripeptide--D-alanyl-D-alanine ligase: IJ21_19490, IJ21_39370.
L-Homoserine <=> L-Aspartate 4-semialdehyde. L-Homoserine + NAD+ <=> L-Aspartate 4-semialdehyde + NADH + H+ (R01773, EC 1.1.1.3). Catalysed by homoserine dehydrogenase: IJ21_16050.
L-Homoserine <=> L-Aspartate 4-semialdehyde. L-Homoserine + NADP+ <=> L-Aspartate 4-semialdehyde + NADPH + H+ (R01775, EC 1.1.1.3). Catalysed by homoserine dehydrogenase: IJ21_16050.

Compounds on the reference map, across all species
Acetyl-CoA; 2-Oxoglutarate; L-Lysine; L-Aspartate; L-Homoserine; 2-Oxoadipate; L-Aspartate 4-semialdehyde; N6-(L-1,3-Dicarboxypropyl)-L-lysine; LL-2,6-Diaminoheptanedioate; meso-2,6-Diaminoheptanedioate; L-2-Aminoadipate; (R)-2-Hydroxybutane-1,2,4-tricarboxylate; 4-Phospho-L-aspartate; L-2-Amino-6-oxoheptanedioate; 2,3,4,5-Tetrahydrodipicolinate; (Z)-But-1-ene-1,2,4-tricarboxylate; L-2-Aminoadipate 6-semialdehyde; N6-Acetyl-LL-2,6-diaminoheptanedioate; N-Succinyl-LL-2,6-diaminoheptanedioate; N-Succinyl-2-L-amino-6-oxoheptanedioate; UDP-N-acetylmuramoyl-L-alanyl-gamma-D-glutamyl-meso-2,6-diaminopimelate; UDP-N-acetylmuramoyl-L-alanyl-D-glutamyl-6-carboxy-L-lysyl-D-alanyl-D-alanine; alpha-Aminoadipoyl-S-acyl enzyme; N-Acetyl-L-2-amino-6-oxopimelate; L-2-Aminoadipate adenylate; Homoisocitrate; L-Pyrrolysine; LysW-gamma-L-alpha-aminoadipate; LysW-gamma-L-alpha-aminoadipyl 6-phosphate; LysW-gamma-L-alpha-aminoadipate 6-semialdehyde; LysW-gamma-L-lysine; (2S,4S)-4-Hydroxy-2,3,4,5-tetrahydrodipicolinate; (2R,3R)-3-Methylornithine; (2R,3R)-3-Methylornithinyl-N6-lysine; (2R,3R)-3-Methylglutamyl-5-semialdehyde-N6-lysine

Modules complete in this genome
Lysine biosynthesis, DAP dehydrogenase pathway, aspartate => lysine (M00526)
Lysine biosynthesis, DAP aminotransferase pathway, aspartate => lysine (M00527)

Related pathways
Glycolysis / Gluconeogenesis; Citrate cycle (TCA cycle); Alanine, aspartate and glutamate metabolism; Glycine, serine and threonine metabolism; Lysine degradation; Peptidoglycan biosynthesis; Pyruvate metabolism
